3-chlorocatechol degradation I (ortho) in an organism or community that the file does not name
Subsystem of azospira_genomic (mishakula-group/community_sampling), a genome-scale metabolic model of an organism or community that the file does not name. It holds 4 reactions and 1 gene.
The model file names no subsystems; reactions are grouped by the subsystem or pathway that their identifiers have in BiGG, VMH, KEGG or MetaCyc, so a group may be only a fragment of its pathway.

1. 4-Carboxymethylenebut-2-en-4-olide lactonohydrolase (oryzae_rxn02747_oryzae_c0_oryzae_c), EC 3.1.1.45
   H2O0 [oryzae_c] + 4-Carboxymethylenebut-2-en-4-olide0 [oryzae_c] + 0.01 oryzae_rxn02747_oryzae_c0_oryzae_c upper bound [fraction_reaction] -> H+0 [oryzae_c] + Maleylacetate0 [oryzae_c]
   Genes: oryzae_NC_016616_1_443034_443900

2. 5-fluoromuconolactone lactonohydrolase (oryzae_rxn07908_oryzae_c0_oryzae_c), EC 3.1.1.45
   H2O0 [oryzae_c] + 5-Fluoromuconolactone0 [oryzae_c] + 0.01 oryzae_rxn07908_oryzae_c0_oryzae_c upper bound [fraction_reaction] <-> 2 H+0 [oryzae_c] + Maleylacetate0 [oryzae_c] + F-0 [oryzae_c] + 0.01 oryzae_rxn07908_oryzae_c0_oryzae_c lower bound [fraction_reaction]
   Genes: oryzae_NC_016616_1_443034_443900

3. 4-fluoromuconolactone lactonohydrolase (oryzae_rxn07909_oryzae_c0_oryzae_c), EC 3.1.1.45
   H2O0 [oryzae_c] + 4-Fluoromuconolactone0 [oryzae_c] + 0.01 oryzae_rxn07909_oryzae_c0_oryzae_c upper bound [fraction_reaction] <-> 2 H+0 [oryzae_c] + Maleylacetate0 [oryzae_c] + F-0 [oryzae_c] + 0.01 oryzae_rxn07909_oryzae_c0_oryzae_c lower bound [fraction_reaction]
   Genes: oryzae_NC_016616_1_443034_443900

4. 4-carboxymethylenebut-2-en-4-olide lactonohydrolase (oryzae_rxn04653_oryzae_c0_oryzae_c), EC 3.1.1.45
   H2O0 [oryzae_c] + trans-4-Carboxymethylenebut-2-en-4-olide0 [oryzae_c] + 0.01 oryzae_rxn04653_oryzae_c0_oryzae_c upper bound [fraction_reaction] -> H+0 [oryzae_c] + Maleylacetate0 [oryzae_c]
   Genes: oryzae_NC_016616_1_443034_443900